One subsystem of Path2Models BMID000000140824, a genome-scale metabolic model of Bacillus thuringiensis (strain Al Hakam): 21 reactions and 23 genes.
The model assigns no subsystems; reactions are grouped by the KEGG pathway of their KEGG reaction, so a group may be only a fragment of its pathway. Arrows are two-way because the pipeline did not curate directions.

reaction | equation | compartment | EC | gene rule | PMID
L-Glutamate:ammonia ligase (ADP-forming) | H(+) + L-glutamine zwitterion + ADP + phosphate <-> NH4(+) + ATP + L-glutamate | intracellular | 6.3.1.2 | BALH_3331 or BALH_0436 or BALH_2817 | -
L-Glutamate:NADP+ oxidoreductase (transaminating) | H(+) + 2-oxoglutarate + L-glutamine zwitterion + NADPH <-> NADP(+) + 2 L-glutamate | intracellular | 1.4.1.13 | BALH_0463 or BALH_1347 or BALH_1397 or BALH_1017 or BALH_1539 or BALH_2013 | -
L-glutamate:NAD+ oxidoreductase (transaminating) | H(+) + NADH(2-) + 2-oxoglutarate + L-glutamine zwitterion <-> NAD(+) + 2 L-glutamate | intracellular | 1.4.1.14 | BALH_0463 or BALH_1347 or BALH_1397 or BALH_1017 or BALH_1539 or BALH_2013 | -
L-glutamate:NAD+ oxidoreductase (deaminating) | H2O + NAD(+) + L-glutamate <-> H(+) + NADH(2-) + NH4(+) + 2-oxoglutarate | intracellular | 1.4.1.2, 1.4.1.3, 1.4.1.4 | BALH_1347 or BALH_0463 or BALH_1397 | -
L-Glutamate:NADP+ oxidoreductase (deaminating) | H2O + NADP(+) + L-glutamate <-> H(+) + NH4(+) + 2-oxoglutarate + NADPH | intracellular | 1.4.1.13, 1.4.1.2, 1.4.1.3, 1.4.1.4 | BALH_0463 or BALH_1347 or BALH_1397 | -
Formamide amidohydrolase | formamide + H2O <-> NH4(+) + formate | intracellular | 3.5.1.49 | BALH_3568 | -
ammonia:NAD+ oxidoreductase | 2 H(+) + NADH(2-) + hydroxylamine <-> NH4(+) + H2O + NAD(+) | intracellular | 1.7.1.10, 1.7.99.1 | BALH_3092 | -
NIRBD-RXN.c | 5 H(+) + 3 NADH(2-) + nitrite <-> NH4(+) + 2 H2O + 3 NAD(+) | intracellular | 1.6.6.-, 1.7.1.4 | BALH_1906 or BALH_1907 or BALH_1279 | -
nitrite:NAD+ oxidoreductase | H(+) + NADH(2-) + nitrate <-> nitrite + H2O + NAD(+) | intracellular | 1.17.3.2, 1.7.1.1, 1.7.1.2 | BALH_1887 or BALH_1889 or BALH_1890 or BALH_1891 | -
nitrite:acceptor oxidoreductase | nitrite + H2O + an oxidized electron acceptor <-> nitrate + AH2 | intracellular | 1.7.99.4 | BALH_1887 or BALH_1889 or BALH_1890 or BALH_1891 | -
nitrite:ferredoxin oxidoreductase | nitrite + 2 oxidized ferredoxin + H2O <-> 2 reduced ferredoxin + nitrate | intracellular | 1.7.7.2 | BALH_1887 or BALH_1889 or BALH_1890 or BALH_1891 | -
Ammonia:ferredoxin oxidoreductase | 7 H(+) + nitrite + 6 reduced ferredoxin <-> NH4(+) + 6 oxidized ferredoxin + 2 H2O | intracellular | 1.7.7.1 | BALH_1279 or BALH_1906 or BALH_1907 | -
reduced ferredoxin:dinitrogen oxidoreductase (ATP-hydrolysing) | 8 H(+) + 8 reduced ferredoxin + 16 H2O + 16 ATP + dinitrogen <-> 2 NH4(+) + 8 oxidized ferredoxin + 16 ADP + 16 phosphate + H2 | intracellular | 1.18.6.1 | BALH_1233 or BALH_3182 | -
Nitrite reductase (NAD(P)H) | 5 H(+) + nitrite + 3 NADPH <-> NH4(+) + 2 H2O + 3 NADP(+) | intracellular | 1.7.1.4 | BALH_1906 or BALH_1907 or BALH_1279 | -
nitrite:NADP+ oxidoreductase | H(+) + nitrate + NADPH <-> nitrite + H2O + NADP(+) | intracellular | 1.7.1.1, 1.7.1.2, 1.7.1.3 | BALH_1887 or BALH_1889 or BALH_1890 or BALH_1891 | -
ethylnitronate:oxygen 2-oxidoreductase (nitrite-forming) | H(+) + nitrite + H2O + flavin mononucleotide + acetaldehyde <-> FMNH2 + nitroethane + dioxygen | intracellular | 1.13.12.16 | BALH_1227 | -
ammonia:ferricytochrome-c oxidoreductase | 6 H(+) + nitrite + 6 ferrocytochrome c <-> NH4(+) + 2 H2O + 6 ferricytochrome c | intracellular | 1.7.2.2 | BALH_1279 or BALH_1906 or BALH_1907 | -
Reduced flavodoxin:dinitrogen oxidoreductase (ATP-hydrolysing) | H2O + ATP + 6 a reduced flavodoxin + dinitrogen <-> 2 NH4(+) + 6 an oxidized flavodoxin + ADP + phosphate | intracellular | 1.19.6.1 | BALH_1233 or BALH_3182 | -
Carbon-dioxide:ammonia ligase (ADP-forming,carbamate-phosphorylating) | 3 H(+) + carbamoyl phosphate(2-) + 2 ADP + phosphate <-> CO(2) + NH4(+) + H2O + 2 ATP | intracellular | 6.3.4.16 | BALH_0366 | -
carbonate hydro-lyase (carbon-dioxide-forming) | H(+) + bicarbonate <-> CO(2) + H2O | intracellular | 1.6.5.4, 4.2.1.1 | BALH_4362 | -
ATP:carbamate phosphotransferase | ATP + carbamate <-> carbamoyl phosphate(2-) + ADP | intracellular | 2.7.2.2, 6.3.4.16 | BALH_0366 | -

Genes: BALH_0463, BALH_1347, BALH_1397, BALH_1017, BALH_1539, BALH_2013, BALH_3331, BALH_0436, BALH_2817, BALH_3568, BALH_1887, BALH_1889, BALH_1890, BALH_1891, BALH_1227, BALH_3092, BALH_1906, BALH_1907, BALH_1279, BALH_4362, BALH_0366, BALH_1233, BALH_3182

Subsystem: Nitrogen metabolism